One subsystem of Halo-GEM_v1 (Halo-GEM), a genome-scale metabolic model of an organism that the file does not name: 5 reactions and 6 genes.

reaction | equation | compartment | EC | gene rule | PMID
Glutaminase | L-glutamine + H2O => ammonium + L-glutamate | cytosol | 1.4.1.13, 1.4.7.1, 3.5.1.2, 3.5.1.38, 4.3.3.6, 6.3.4.2, 6.3.5.2, 6.3.5.4, 6.3.5.5 | TD01GL001524 | -
Glutamate Decarboxylase | L-glutamate + H+ => 4-aminobutanoate + CO2 | cytosol | 4.1.1.15 | TD01GL003714 | -
Glutamate dehydrogenase (NADP) | L-glutamate + NADP+ + H2O <=> 2-oxoglutarate + ammonium + NADPH + H+ | cytosol | 1.4.1.13, 1.4.1.3, 1.4.1.4 | (TD01GL000729 and TD01GL000730) or TD01GL002480 | -
Glutamate synthase (NADPH) | 2-oxoglutarate + L-glutamine + NADPH + H+ => 2 L-glutamate + NADP+ | cytosol | 1.4.1.13 | TD01GL000729 and TD01GL000730 | -
Glutamine synthetase | ammonium + ATP + L-glutamate => ADP + L-glutamine + H+ + phosphate | cytosol | 6.3.1.2 | TD01GL000237 | -

Genes: TD01GL001524, TD01GL003714, TD01GL000729, TD01GL000730, TD01GL002480, TD01GL000237

Subsystem: Glutamate Metabolism